One subsystem of Lactobacillus senmaizukei DSM 21775 = NBRC 103853 (Tjmoutinho/Lactobacillus), a genome-scale metabolic model of Levilactobacillus senmaizukei DSM 21775 = NBRC 103853: 8 reactions and 5 genes.
The model file names no subsystems; reactions are grouped by the subsystem or pathway that their identifiers have in BiGG, VMH, KEGG or MetaCyc, so a group may be only a fragment of its pathway.

reaction | equation | compartment | EC | gene rule | PMID
5,10-methylenetetrahydrofolate:NADP+ oxidoreductase | NADP + 5-10-Methylenetetrahydrofolate <-> NADPH + 5-10-Methenyltetrahydrofolate | cytosol | 1.5.1.5 | 1423803_._4_._peg_._1456 and 1423803_._4_._peg_._1456 | -
5,10-Methenyltetrahydrofolate 5-hydrolase(decyclizing) | H2O + 5-10-Methenyltetrahydrofolate <-> H+ + 10-Formyltetrahydrofolate | cytosol | 3.5.4.9 | 1423803_._4_._peg_._945 or (1423803_._4_._peg_._1456 and 1423803_._4_._peg_._1456) | -
Formate:tetrahydrofolate ligase (ADP-forming) | ATP + Formate + Tetrahydrofolate <-> ADP + Phosphate + 10-Formyltetrahydrofolate | cytosol | 6.3.4.3 | 1423803_._4_._peg_._945 | -
5-Formyltetrahydrofolate:L-glutamate N-formiminotransferase | L-Glutamate + 5-Formyltetrahydrofolate <-> H+ + Tetrahydrofolate + N-Formyl-L-glutamate | cytosol | 2.1.2.5 | 1423803_._4_._peg_._1469 | -
5,6,7,8-Tetrahydrofolate:NADP+ oxidoreductase | NADP + Tetrahydrofolate <-> NADPH + H+ + Dihydrofolate | cytosol | 1.5.1.3 | 1423803_._4_._peg_._1410 | -
Dihydrofolate:NADP+ oxidoreductase | NADP + Dihydrofolate <-> NADPH + H+ + Folate | cytosol | 1.5.1.3 | 1423803_._4_._peg_._1410 | -
5-Formyltetrahydrofolate cyclo-ligase (ADP-forming) | ATP + 5-Formyltetrahydrofolate -> ADP + Phosphate + 5-10-Methenyltetrahydrofolate | cytosol | 6.3.3.2 | 1423803_._4_._peg_._1436 | -
5-methyltetrahydrofolate:NAD+ oxidoreductase | NADH + H+ + 5-10-Methylenetetrahydrofolate -> NAD + 5-Methyltetrahydrofolate | cytosol | 1.5.1.20 | - | -

Genes: 1423803_._4_._peg_._1456, 1423803_._4_._peg_._1469, 1423803_._4_._peg_._945, 1423803_._4_._peg_._1436, 1423803_._4_._peg_._1410

Subsystem: One carbon pool by folate